Pathway: Viral life cycle - HIV-1 - Burkholderia pseudomallei MSHR305
KEGG pathway bpse03250
Organism: Burkholderia pseudomallei MSHR305 (Prokaryotes > Bacteria > Betaproteobacteria > Burkholderia)
Derived from the reference map by orthology, which does not show that the pathway is active here.
Class: Genetic Information Processing > Information processing in viruses

[Genes]
  BDL_3298: cyclophilin type peptidyl-prolyl cis-trans isomerase/CLD family protein [K03767; EC 5.2.1.8]
